Pathway: Metabolic pathways - Mammaliicoccus sciuri (part 5 of 7)
KEGG pathway sscu01100
Organism: Mammaliicoccus sciuri (Prokaryotes > Bacteria > Bacilli > Mammaliicoccus)
Derived from the reference map by orthology, which does not show that the pathway is active here.

[Further reactions]
- Ascorbate <=> L-Ascorbate 6-phosphate. Protein N(pi)-phospho-L-histidine + Ascorbate <=> Protein histidine + L-Ascorbate 6-phosphate (R07671, EC 2.7.1.194). Catalysed by ascorbate PTS system EIIA or EIIAB component: CEP64_10730; ascorbate PTS system EIIB component: CEP64_01130, CEP64_10725; ascorbate PTS system EIIC component: CEP64_01135, CEP64_10720.
- L-Ribulose 5-phosphate <=> D-Xylulose 5-phosphate (R05850, EC 5.1.3.4). Catalysed by L-ribulose-5-phosphate 4-epimerase: araD (CEP64_12950).
- D-Galacturonate <=> D-Tagaturonate (R01983, EC 5.3.1.12). Catalysed by glucuronate isomerase: CEP64_03960.
- Acetoacetate <=> (R)-3-Hydroxybutanoate. (R)-3-Hydroxybutanoate + NAD+ <=> Acetoacetate + NADH + H+ (R01361, EC 1.1.1.30). Catalysed by 3-hydroxybutyrate dehydrogenase: CEP64_12790.
- L-Serine <=> Pyruvate. L-Serine <=> Pyruvate + Ammonia (R00220, EC 4.3.1.17, 4.3.1.19). Catalysed by L-serine dehydratase: sdaAA (CEP64_07390), sdaAB (CEP64_07395); threonine dehydratase: CEP64_03060.
- 3-Aminopropanal <=> beta-Alanine. 3-Aminopropanal + NAD+ + H2O <=> beta-Alanine + NADH + H+ (R00904, EC 1.2.1.3). Catalysed by aldehyde dehydrogenase (NAD+): CEP64_01055, CEP64_02765.
- Decaprenol phosphate + UDP-N-acetyl-D-glucosamine <=> GlcNAc-pyrophosphoryldecaprenol. UDP-N-acetyl-D-glucosamine + Decaprenol phosphate <=> UMP + GlcNAc-pyrophosphoryldecaprenol (R12075, EC 2.7.8.35). Catalysed by UDP-GlcNAc:undecaprenyl-phosphate/decaprenyl-phosphate GlcNAc-1-phosphate transferase: CEP64_09685.
- S-Adenosyl-L-methionine <=> S-Adenosyl-L-homocysteine. S-Adenosyl-L-methionine + DNA cytosine <=> S-Adenosyl-L-homocysteine + 5-Methylcytosine in DNA (R04858, EC 2.1.1.37). Catalysed by DNA (cytosine-5)-methyltransferase 1: CEP64_13405.
- 1D-myo-Inositol 3-phosphate <=> myo-Inositol. 1D-myo-Inositol 3-phosphate + H2O <=> myo-Inositol + Orthophosphate (R01187, EC 3.1.3.25). Catalysed by myo-inositol-1(or 4)-monophosphatase: CEP64_07965.
- Agmatine <=> Putrescine. Agmatine + H2O <=> Putrescine + Urea (R01157, EC 3.5.3.11). Catalysed by agmatinase: CEP64_10135.
- N4-Acetylaminobutanal <=> 4-Acetamidobutanoate. N4-Acetylaminobutanal + NAD+ + H2O <=> 4-Acetamidobutanoate + NADH + H+ (R05050, EC 1.2.1.3). Catalysed by aldehyde dehydrogenase (NAD+): CEP64_01055, CEP64_02765.
- 2-Oxo-2,3-dihydrofuran-5-acetate <=> 3-Oxoadipate. 2-Oxo-2,3-dihydrofuran-5-acetate + H2O <=> 3-Oxoadipate (R02991, EC 3.1.1.24). Catalysed by 3-oxoadipate enol-lactonase: CEP64_11260.
- 1-Acyl-sn-glycerol 3-phosphate <=> Phosphatidate. Phosphatidate + CoA <=> 1-Acyl-sn-glycerol 3-phosphate + Acyl-CoA (R02241, EC 2.3.1.51). Catalysed by 1-acyl-sn-glycerol-3-phosphate acyltransferase: CEP64_04645, CEP64_06175.
- [Lipoyl-carrier protein E2]-N6-octanoyl-L-lysine <=> Enzyme N6-(dihydrolipoyl)lysine. [Lipoyl-carrier protein E2]-N6-octanoyl-L-lysine + [Fe-S] cluster scaffold protein carrying a [4Fe-4S]2+ cluster + 2 S-Adenosyl-L-methionine + 2 Reduced [2Fe-2S] ferredoxin + 8 H+ <=> Enzyme N6-(dihydrolipoyl)lysine + [Fe-S] cluster scaffold protein + 2 Hydrogen sulfide + 4 Fe2+ + 2 L-Methionine + 2 5'-Deoxyadenosine + 2 Oxidized [2Fe-2S] ferredoxin (R12423, EC 2.8.1.8). Catalysed by lipoyl synthase: lipA.
- 2,5-Dioxopentanoate <=> 2-Oxoglutarate. 2,5-Dioxopentanoate + NADP+ + H2O <=> 2-Oxoglutarate + NADPH + H+ (R00264, EC 1.2.1.3). Catalysed by aldehyde dehydrogenase (NAD+): CEP64_01055, CEP64_02765.
- 3-Phospho-D-glycerate <=> 3-Phosphonooxypyruvate. 3-Phospho-D-glycerate + NAD+ <=> 3-Phosphonooxypyruvate + NADH + H+ (R01513, EC 1.1.1.95). Catalysed by D-3-phosphoglycerate dehydrogenase / 2-oxoglutarate reductase: CEP64_04660.
- Phosphatidate <=> CDP-diacylglycerol. CTP + Phosphatidate <=> Diphosphate + CDP-diacylglycerol (R01799, EC 2.7.7.41). Catalysed by phosphatidate cytidylyltransferase: CEP64_02705, CEP64_07200.
- L-Arogenate <=> L-Phenylalanine. L-Arogenate <=> L-Phenylalanine + H2O + CO2 (R00691, EC 4.2.1.51). Catalysed by prephenate dehydratase: CEP64_03415.
- L-Glutamate 5-semialdehyde <=> L-Glutamate. L-Glutamate 5-semialdehyde + NADP+ + H2O <=> L-Glutamate + NADPH + H+ (R13148, EC 1.2.1.88). Catalysed by 1-pyrroline-5-carboxylate dehydrogenase: pruA (CEP64_01100), pruA (CEP64_08900).
- Nitrate <=> Nitrite. Nitrate + Hydroquinone <=> Nitrite + Quinone + H2O (R09497, EC 1.7.5.1). Catalysed by nitrate reductase / nitrite oxidoreductase, alpha subunit: CEP64_02085; nitrate reductase / nitrite oxidoreductase, beta subunit: narH; nitrate reductase gamma subunit: narI.
- D-Glucose 1-phosphate <=> D-Glucose 6-phosphate (R08639, EC 5.4.2.2). Catalysed by phosphoglucomutase: CEP64_10605.
- Hexadecanoic acid <=> Palmitoyl-CoA. ATP + Hexadecanoic acid + CoA <=> AMP + Palmitoyl-CoA + Diphosphate (R01280, EC 6.2.1.3). Catalysed by long-chain-fatty-acid---CoA ligase: CEP64_00185.
- D-Ribose 5-phosphate <=> 5-Phospho-alpha-D-ribose 1-diphosphate. ATP + D-Ribose 5-phosphate <=> AMP + 5-Phospho-alpha-D-ribose 1-diphosphate (R01049, EC 2.7.6.1). Catalysed by ribose-phosphate pyrophosphokinase: CEP64_11880.
- D-Ribose 5-phosphate + D-Glyceraldehyde 3-phosphate + L-Glutamine <=> Pyridoxal phosphate. D-Ribose 5-phosphate + D-Glyceraldehyde 3-phosphate + L-Glutamine <=> Pyridoxal phosphate + L-Glutamate + 3 H2O + Orthophosphate (R10089, EC 4.3.3.6). Catalysed by pyridoxal 5'-phosphate synthase pdxS subunit: CEP64_11700; pyridoxal 5'-phosphate synthase pdxT subunit: pdxT (CEP64_11695).
- 2-Oxoadipate <=> Glutaryl-CoA. 2-Oxoadipate + CoA + NAD+ <=> Glutaryl-CoA + CO2 + NADH + H+ (R01933, EC 1.2.1.-). Catalysed by dihydrolipoyl dehydrogenase: lpdA; 2-oxoglutarate dehydrogenase E2 component (dihydrolipoamide succinyltransferase): CEP64_06245.
- Malonyl-[acyl-carrier protein] + Hexadecanoyl-[acp] <=> 3-Oxostearoyl-[acp]. Hexadecanoyl-[acp] + Malonyl-[acyl-carrier protein] <=> 3-Oxostearoyl-[acp] + Acyl-carrier protein + CO2 (R07762, EC 2.3.1.179). Catalysed by 3-oxoacyl-[acyl-carrier-protein] synthase II: fabF.
- 3-Oxostearoyl-[acp] <=> (3R)-3-Hydroxyoctadecanoyl-[acyl-carrier protein]. 3-Oxostearoyl-[acp] + NADPH + H+ <=> (3R)-3-Hydroxyoctadecanoyl-[acyl-carrier protein] + NADP+ (R07763, EC 1.1.1.100). Catalysed by 3-oxoacyl-[acyl-carrier protein] reductase: CEP64_00135, CEP64_07050, CEP64_07360.
- (3R)-3-Hydroxyoctadecanoyl-[acyl-carrier protein] <=> (2E)-Octadecenoyl-[acp]. (3R)-3-Hydroxyoctadecanoyl-[acyl-carrier protein] <=> (2E)-Octadecenoyl-[acp] + H2O (R07764, EC 2.3.1.-, 4.2.1.-). Catalysed by 3-hydroxyacyl-[acyl-carrier-protein] dehydratase: fabZ.
- (2E)-Octadecenoyl-[acp] <=> Octadecanoyl-[acyl-carrier protein]. (2E)-Octadecenoyl-[acp] + NADH + H+ <=> Octadecanoyl-[acyl-carrier protein] + NAD+ (R07765, EC 1.3.1.9). Catalysed by enoyl-[acyl-carrier protein] reductase I: fabI.
- Octanoic acid <=> [Lipoyl-carrier protein E2]-N6-octanoyl-L-lysine. ATP + Octanoic acid + Lipoyl-carrier protein E2 <=> [Lipoyl-carrier protein E2]-N6-octanoyl-L-lysine + AMP + Diphosphate (R12429, EC 6.3.1.20). Catalysed by lipoate---protein ligase: CEP64_08560.
- CoA <=> Acyl-carrier protein. CoA + Apo-[acyl-carrier protein] <=> Adenosine 3',5'-bisphosphate + Acyl-carrier protein (R01625, EC 2.7.8.7). Catalysed by holo-[acyl-carrier protein] synthase: acpS (CEP64_02985).
- 3-Oxopropanoate <=> beta-Alanine. beta-Alanine + 2-Oxoglutarate <=> 3-Oxopropanoate + L-Glutamate (R00908, EC 2.6.1.19). Catalysed by 4-aminobutyrate aminotransferase / (S)-3-amino-2-methylpropionate transaminase / 5-aminovalerate transaminase: CEP64_10965.
- Propanoyl-CoA <=> Propanoyl phosphate. Propanoyl-CoA + Orthophosphate <=> Propanoyl phosphate + CoA (R00921, EC 2.3.1.8). Catalysed by phosphate acetyltransferase: pta.
- Propanoyl-CoA <=> 2-Methylacetoacetyl-CoA. Propanoyl-CoA + Acetyl-CoA <=> CoA + 2-Methylacetoacetyl-CoA (R00927, EC 2.3.1.16). Catalysed by acetyl-CoA acyltransferase: CEP64_00200.
- Propanoyl-CoA <=> Enzyme N6-(S-propyldihydrolipoyl)lysine. Propanoyl-CoA + Enzyme N6-(dihydrolipoyl)lysine <=> CoA + Enzyme N6-(S-propyldihydrolipoyl)lysine (R10998, EC 2.3.1.168). Catalysed by 2-oxoisovalerate dehydrogenase E2 component (dihydrolipoyl transacylase): CEP64_05765.
- L-Glutamate <=> L-Glutamine. L-Glutamine + H2O <=> L-Glutamate + Ammonia (R00256, EC 3.5.1.2, 6.3.5.5). Catalysed by carbamoyl-phosphate synthase large subunit: CEP64_07550; carbamoyl-phosphate synthase small subunit: CEP64_07555; phosphoribosylformylglycinamidine synthase subunit PurQ / glutaminase: CEP64_08170.
- 2-Oxoglutaramate <=> 2-Oxoglutarate. 2-Oxoglutaramate + H2O <=> 2-Oxoglutarate + Ammonia (R00269, EC 3.5.1.3). Catalysed by omega-amidase: CEP64_03360.
- L-Glutamate <=> D-Glutamate (R00260, EC 5.1.1.3). Catalysed by glutamate racemase: CEP64_00900, CEP64_07745.
- 2-Oxoglutarate <=> L-Glutamate. 2 L-Glutamate + NADP+ <=> L-Glutamine + 2-Oxoglutarate + NADPH + H+ (R00114, EC 1.4.1.13). Catalysed by glutamate synthase (NADPH) large chain: CEP64_12080; glutamate synthase (NADPH) small chain: CEP64_12075.
- L-Glutamate <=> (S)-1-Pyrroline-5-carboxylate. (S)-1-Pyrroline-5-carboxylate + NAD+ + 2 H2O <=> L-Glutamate + NADH + H+ (R00707, EC 1.2.1.88). Catalysed by 1-pyrroline-5-carboxylate dehydrogenase: pruA.
- 2-Oxoglutarate <=> L-Glutamate. L-Glutamate + NAD+ + H2O <=> 2-Oxoglutarate + Ammonia + NADH + H+ (R00243, EC 1.4.1.2). Catalysed by glutamate dehydrogenase: CEP64_00120, CEP64_08890.
- L-erythro-4-Hydroxyglutamate <=> L-1-Pyrroline-3-hydroxy-5-carboxylate. L-1-Pyrroline-3-hydroxy-5-carboxylate + NAD+ + 2 H2O <=> L-erythro-4-Hydroxyglutamate + NADH + H+ (R04444, EC 1.2.1.88). Catalysed by 1-pyrroline-5-carboxylate dehydrogenase: pruA.
- L-erythro-4-Hydroxyglutamate <=> L-1-Pyrroline-3-hydroxy-5-carboxylate. L-1-Pyrroline-3-hydroxy-5-carboxylate + NADP+ + 2 H2O <=> L-erythro-4-Hydroxyglutamate + NADPH + H+ (R04445, EC 1.2.1.88). Catalysed by 1-pyrroline-5-carboxylate dehydrogenase: pruA.
- L-erythro-4-Hydroxyglutamate <=> L-4-Hydroxyglutamate semialdehyde. L-erythro-4-Hydroxyglutamate + NADH + H+ <=> L-4-Hydroxyglutamate semialdehyde + NAD+ + H2O (R05051, EC 1.2.1.88). Catalysed by 1-pyrroline-5-carboxylate dehydrogenase: pruA.
- (4R)-4-Hydroxy-2-oxoglutarate <=> L-erythro-4-Hydroxyglutamate. D-Aspartate + (4R)-4-Hydroxy-2-oxoglutarate <=> Oxaloacetate + L-erythro-4-Hydroxyglutamate (R05053, EC 2.6.1.21). Catalysed by D-alanine transaminase: dat (CEP64_04495).
- Glyoxylate <=> Glycolate. Glycolate + Acceptor <=> Glyoxylate + Reduced acceptor (R00476, EC 1.1.99.14). Catalysed by glycolate dehydrogenase iron-sulfur subunit: CEP64_02615.
- Glycolaldehyde <=> Glycolate. Glycolaldehyde + NAD+ + H2O <=> Glycolate + NADH + H+ (R01333, EC 1.2.1.21). Catalysed by lactaldehyde dehydrogenase / glycolaldehyde dehydrogenase: CEP64_13875.
- Pyridoxine <=> Pyridoxine phosphate. ATP + Pyridoxine <=> ADP + Pyridoxine phosphate (R01909, EC 2.7.1.35). Catalysed by pyridoxine kinase: thiD (CEP64_11415).
- Glycine <=> L-2-Amino-3-oxobutanoic acid. Acetyl-CoA + Glycine <=> CoA + L-2-Amino-3-oxobutanoic acid (R00371, EC 2.3.1.29). Catalysed by glycine C-acetyltransferase: CEP64_11520.
- Ammonia <=> Carbamoyl phosphate. ATP + Ammonia + HCO3- <=> ADP + Carbamoyl phosphate + H2O (R00150, EC 2.7.2.2). Catalysed by carbamate kinase: arcC (CEP64_13250).
- Carbamoyl phosphate + Oxamate <=> Oxalureate. Carbamoyl phosphate + Oxamate <=> Orthophosphate + Oxalureate (R02937, EC 2.1.3.5). Catalysed by oxamate carbamoyltransferase subunit AllF: CEP64_13235.
- Acetate <=> Acetyl adenylate. ATP + Acetate <=> Diphosphate + Acetyl adenylate (R00316, EC 6.2.1.1). Catalysed by acetyl-CoA synthetase: CEP64_00205, CEP64_04610.
- Acetyl adenylate <=> Acetyl-CoA. Acetyl adenylate + CoA <=> AMP + Acetyl-CoA (R00236, EC 6.2.1.1). Catalysed by acetyl-CoA synthetase: CEP64_00205, CEP64_04610.
- Acetaldehyde <=> Acetate. Acetaldehyde + NAD+ + H2O <=> Acetate + NADH + H+ (R00710, EC 1.2.1.3). Catalysed by aldehyde dehydrogenase (NAD+): CEP64_01055, CEP64_02765.
- Acetaldehyde <=> Acetate. Acetaldehyde + NADP+ + H2O <=> Acetate + NADPH + H+ (R00711, EC 1.2.1.-). Catalysed by aldehyde dehydrogenase: CEP64_10015.
- (S)-Lactate <=> Lactoyl-CoA. Lactoyl-CoA + Propanoate <=> (S)-Lactate + Propanoyl-CoA (R01449, EC 2.8.3.1). Catalysed by propionate CoA-transferase: CEP64_00180.
- Methylglyoxal <=> Pyruvate. Methylglyoxal + NAD+ + H2O <=> Pyruvate + NADH + H+ (R00203, EC 1.2.1.22). Catalysed by lactaldehyde dehydrogenase / glycolaldehyde dehydrogenase: CEP64_13875.
- Pyruvate <=> Acetyl phosphate. Pyruvate + Orthophosphate + Oxygen <=> Acetyl phosphate + Hydrogen peroxide + CO2 (R00207, EC 1.2.3.3). Catalysed by pyruvate oxidase: CEP64_03705.
- Acetyl phosphate <=> Acetate. Acetyl phosphate + H2O <=> Acetate + Orthophosphate (R00317, EC 3.6.1.7). Catalysed by acylphosphatase: CEP64_06290.
- Pyruvate <=> (S)-Lactate. (S)-Lactate + NAD+ <=> Pyruvate + NADH + H+ (R00703, EC 1.1.1.27). Catalysed by L-lactate dehydrogenase: CEP64_01300.
- Pyruvate <=> (R)-Lactate. (R)-Lactate + NAD+ <=> Pyruvate + NADH + H+ (R00704, EC 1.1.1.28). Catalysed by D-lactate dehydrogenase: CEP64_03975.
- Pyruvate <=> L-Cysteine. L-Cysteine + H2O <=> Hydrogen sulfide + Pyruvate + Ammonia (R00782, EC 4.4.1.1, 4.4.1.13). Catalysed by cysteine-S-conjugate beta-lyase: CEP64_12465; cysteine-S-conjugate beta-lyase: CEP64_04515, CEP64_07110; cystathionine gamma-lyase / homocysteine desulfhydrase: CEP64_10520.
- L-Cystine <=> Thiocysteine. L-Cystine + H2O <=> Pyruvate + Ammonia + Thiocysteine (R02408, EC 4.4.1.1, 4.4.1.13). Catalysed by cysteine-S-conjugate beta-lyase: CEP64_12465; cysteine-S-conjugate beta-lyase: CEP64_04515, CEP64_07110; cystathionine gamma-lyase / homocysteine desulfhydrase: CEP64_10520.
- Pyruvate <=> D-Alanine. D-Alanine + 2-Oxoglutarate <=> Pyruvate + D-Glutamate (R01148, EC 2.6.1.21). Catalysed by D-alanine transaminase: dat.
- D-Alanine <=> D-Alanyl-D-alanine. ATP + 2 D-Alanine <=> ADP + Orthophosphate + D-Alanyl-D-alanine (R01150, EC 6.3.2.4). Catalysed by D-alanine-D-alanine ligase: CEP64_02950.
- D-Alanine <=> O-D-Alanyl-poly(ribitol phosphate). ATP + D-Alanine + Poly(ribitol phosphate) <=> AMP + Diphosphate + O-D-Alanyl-poly(ribitol phosphate) (R02718, EC 6.1.1.13). Catalysed by D-alanine--poly(phosphoribitol) ligase subunit 1: dltA (CEP64_09030); D-alanine--poly(phosphoribitol) ligase subunit 2: CEP64_09020.
- Pyruvate <=> D-Alanine. D-Amino acid + Pyruvate <=> 2-Oxo acid + D-Alanine (R01344, EC 2.6.1.21). Catalysed by D-alanine transaminase: dat.
- L-Cysteine + [Enzyme]-cysteine <=> [Enzyme]-S-sulfanylcysteine. [Enzyme]-cysteine + L-Cysteine <=> [Enzyme]-S-sulfanylcysteine + L-Alanine (R07460, EC 2.8.1.7). Catalysed by cysteine desulfurase: CEP64_00020, CEP64_04695, CEP64_05155.
- Methylglyoxal <=> Hydroxyacetone. Methylglyoxal + NADH + H+ <=> Hydroxyacetone + NAD+ (R10718, EC 1.1.1.-). Catalysed by methylglyoxal reductase: CEP64_05815.
- Phosphoenolpyruvate <=> Pyruvate. Nucleoside triphosphate + Pyruvate <=> NDP + Phosphoenolpyruvate (R02320, EC 2.7.1.40). Catalysed by pyruvate kinase: pyk.
- Oxaloacetate <=> L-Aspartate. L-Aspartate + H2O + Oxygen <=> Oxaloacetate + Ammonia + Hydrogen peroxide (R00357, EC 1.4.3.16). Catalysed by L-aspartate oxidase: CEP64_00015.
- Glyoxylate <=> Glycolate. Glycolate + NAD+ <=> Glyoxylate + NADH + H+ (R00717, EC 1.1.1.26). Catalysed by glyoxylate reductase: CEP64_09040.
- 2-Oxoglutarate <=> Succinyl-CoA. 2-Oxoglutarate + CoA + NAD+ <=> Succinyl-CoA + CO2 + NADH + H+ (R08549, EC 1.2.1.105). Catalysed by 2-oxoglutarate dehydrogenase E1 component: CEP64_06240; dihydrolipoyl dehydrogenase: lpdA; 2-oxoglutarate dehydrogenase E2 component (dihydrolipoamide succinyltransferase): CEP64_06245.
- D-Glutamate <=> D-Glutamine. D-Glutamine + H2O <=> D-Glutamate + Ammonia (R01579, EC 3.5.1.2). Catalysed by phosphoribosylformylglycinamidine synthase subunit PurQ / glutaminase: CEP64_08170.
- 2-Hydroxy-6-oxoocta-2,4,7-trienoate <=> 3-Vinylcatechol. 3-Vinylcatechol + Oxygen <=> 2-Hydroxy-6-oxoocta-2,4,7-trienoate (R05404, EC 1.13.11.2). Catalysed by catechol 2,3-dioxygenase: CEP64_01530.
- (S)-Methylmalonate semialdehyde <=> Propanoyl-CoA. (S)-Methylmalonate semialdehyde + CoA + NAD+ <=> Propanoyl-CoA + CO2 + NADH + H+ (R00935, EC 1.2.1.27). Catalysed by malonate-semialdehyde dehydrogenase (acetylating) / methylmalonate-semialdehyde dehydrogenase: mmsA.
- (S)-Methylmalonate semialdehyde <=> Methylmalonate. (S)-Methylmalonate semialdehyde + NAD+ + H2O <=> Methylmalonate + NADH + H+ (R03869, EC 1.2.1.3). Catalysed by aldehyde dehydrogenase (NAD+): CEP64_01055, CEP64_02765.
- (S)-Methylmalonate semialdehyde <=> L-3-Aminoisobutanoate. L-3-Aminoisobutanoate + 2-Oxoglutarate <=> (S)-Methylmalonate semialdehyde + L-Glutamate (R04188, EC 2.6.1.22). Catalysed by 4-aminobutyrate aminotransferase / (S)-3-amino-2-methylpropionate transaminase / 5-aminovalerate transaminase: CEP64_10965.
- 2-Methylpropanoyl-CoA <=> [Dihydrolipoyllysine-residue (2-methylpropanoyl)transferase] S-(2-methylpropanoyl)dihydrolipoyllysine. 2-Methylpropanoyl-CoA + Enzyme N6-(dihydrolipoyl)lysine <=> CoA + [Dihydrolipoyllysine-residue (2-methylpropanoyl)transferase] S-(2-methylpropanoyl)dihydrolipoyllysine (R02662, EC 2.3.1.168). Catalysed by 2-oxoisovalerate dehydrogenase E2 component (dihydrolipoyl transacylase): CEP64_05765.
- D-Phenylalanine <=> Phenylpyruvate. D-Phenylalanine + 2-Oxoglutarate <=> Phenylpyruvate + D-Glutamate (R01582, EC 2.6.1.21). Catalysed by D-alanine transaminase: dat.
- Itaconate <=> Itaconyl-CoA. ATP + Itaconate + CoA <=> ADP + Orthophosphate + Itaconyl-CoA (R02404, EC 6.2.1.5). Catalysed by succinyl-CoA synthetase alpha subunit: CEP64_07265; succinyl-CoA synthetase beta subunit: CEP64_07270.
- Glycerone phosphate <=> 2-Deoxy-5-keto-D-gluconic acid 6-phosphate. 2-Deoxy-5-keto-D-gluconic acid 6-phosphate <=> 3-Oxopropanoate + Glycerone phosphate (R05378, EC 4.1.2.29). Catalysed by 6-phospho-5-dehydro-2-deoxy-D-gluconate aldolase: fba (CEP64_10820).
- 2-Deoxy-5-keto-D-gluconic acid 6-phosphate <=> 2-Deoxy-5-keto-D-gluconic acid. 2-Deoxy-5-keto-D-gluconic acid + ATP <=> 2-Deoxy-5-keto-D-gluconic acid 6-phosphate + ADP (R05661, EC 2.7.1.92). Catalysed by 5-dehydro-2-deoxygluconokinase: iolC (CEP64_10850).
- GTP <=> Guanosine 3'-diphosphate 5'-triphosphate. ATP + GTP <=> AMP + Guanosine 3'-diphosphate 5'-triphosphate (R00429, EC 2.7.6.5). Catalysed by GTP diphosphokinase / guanosine-3',5'-bis(diphosphate) 3'-diphosphatase: CEP64_05095; GTP pyrophosphokinase: CEP64_08680, CEP64_10785.
- Guanosine 3'-diphosphate 5'-triphosphate <=> Guanosine 3',5'-bis(diphosphate). Guanosine 3'-diphosphate 5'-triphosphate + H2O <=> Guanosine 3',5'-bis(diphosphate) + Orthophosphate (R03409, EC 3.6.1.11, 3.6.1.40). Catalysed by exopolyphosphatase / guanosine-5'-triphosphate,3'-diphosphate pyrophosphatase: ppx (CEP64_04030).
- Guanosine 3',5'-bis(diphosphate) <=> GDP. Guanosine 3',5'-bis(diphosphate) + H2O <=> GDP + Diphosphate (R00336, EC 3.1.7.2). Catalysed by GTP diphosphokinase / guanosine-3',5'-bis(diphosphate) 3'-diphosphatase: CEP64_05095.
- GDP <=> GTP. GTP + Pyruvate <=> GDP + Phosphoenolpyruvate (R00430, EC 2.7.1.40). Catalysed by pyruvate kinase: pyk.
- Guanine <=> GMP. GMP + Diphosphate <=> Guanine + 5-Phospho-alpha-D-ribose 1-diphosphate (R01229, EC 2.4.2.22, 2.4.2.8). Catalysed by hypoxanthine phosphoribosyltransferase: hpt (CEP64_11830); xanthine phosphoribosyltransferase: xpt (CEP64_12255).
- Xanthine <=> Xanthosine 5'-phosphate. Xanthosine 5'-phosphate + Diphosphate <=> Xanthine + 5-Phospho-alpha-D-ribose 1-diphosphate (R02142, EC 2.4.2.22, 2.4.2.8). Catalysed by hypoxanthine phosphoribosyltransferase: hpt; xanthine phosphoribosyltransferase: xpt.
- Xanthosine <=> Xanthine. Xanthosine + Orthophosphate <=> Xanthine + alpha-D-Ribose 1-phosphate (R02297, EC 2.4.2.1). Catalysed by purine-nucleoside phosphorylase: deoD.
- dGTP <=> dGMP. dGTP + H2O <=> dGMP + Diphosphate (R01855, EC 3.6.1.-). Catalysed by XTP/dITP diphosphohydrolase: CEP64_07740.
- Deoxyguanosine <=> dGMP. ATP + Deoxyguanosine <=> ADP + dGMP (R01967, EC 2.7.1.113). Catalysed by deoxyguanosine kinase: CEP64_11480.
- Deoxyguanosine <=> Guanine. Deoxyguanosine + Orthophosphate <=> Guanine + 2-Deoxy-D-ribose 1-phosphate (R01969, EC 2.4.2.1). Catalysed by purine-nucleoside phosphorylase: deoD.
- Dihydrofolate <=> Folate. Dihydrofolate + NAD+ <=> Folate + NADH + H+ (R02235, EC 1.5.1.3). Catalysed by dihydrofolate reductase: CEP64_06170.
- Folate <=> Tetrahydrofolate. Tetrahydrofolate + 2 NAD+ <=> Folate + 2 NADH + 2 H+ (R00937, EC 1.5.1.3). Catalysed by dihydrofolate reductase: CEP64_06170.
- Tetrahydrofolate <=> 10-Formyltetrahydrofolate. 10-Formyltetrahydrofolate + H2O <=> Formate + Tetrahydrofolate (R00944, EC 3.5.1.10). Catalysed by formyltetrahydrofolate deformylase: purU (CEP64_01755).
- Folinic acid <=> 5,10-Methenyltetrahydrofolate. ATP + Folinic acid + H+ <=> ADP + Orthophosphate + 5,10-Methenyltetrahydrofolate (R02301, EC 6.3.3.2). Catalysed by 5-formyltetrahydrofolate cyclo-ligase: CEP64_05555.
- Tetrahydrofolate <=> 10-Formyltetrahydrofolate. L-Methionyl-tRNA + 10-Formyltetrahydrofolate <=> Tetrahydrofolate + N-Formylmethionyl-tRNA (R03940, EC 2.1.2.9). Catalysed by methionyl-tRNA formyltransferase: CEP64_07470.
- Tetrahydrofolate <=> 5,10-Methenyltetrahydrofolate. 5'-Phosphoribosylglycinamide + 5,10-Methenyltetrahydrofolate + H2O <=> 5'-Phosphoribosyl-N-formylglycinamide + Tetrahydrofolate (R04326, EC 2.1.2.2). Catalysed by phosphoribosylglycinamide formyltransferase 1: CEP64_08150.
- Folate <=> Tetrahydrofolate. Tetrahydrofolate + 2 NADP+ <=> Folate + 2 NADPH + 2 H+ (R00940, EC 1.5.1.3). Catalysed by dihydrofolate reductase: CEP64_06170.
- Dihydrofolate <=> Folate. Dihydrofolate + NADP+ <=> Folate + NADPH + H+ (R02236, EC 1.5.1.3). Catalysed by dihydrofolate reductase: CEP64_06170.
- L-Methionine <=> Methanethiol. O-Acetyl-L-homoserine + Methanethiol <=> L-Methionine + Acetate (R00651, EC 2.5.1.49). Catalysed by O-acetylhomoserine (thiol)-lyase: CEP64_10085.
- P1,P4-Bis(5'-adenosyl)tetraphosphate <=> ADP. P1,P4-Bis(5'-adenosyl)tetraphosphate + H2O <=> 2 ADP (R00125, EC 3.6.1.41). Catalysed by bis(5'-nucleosyl)-tetraphosphatase (symmetrical): CEP64_05285.
- Adenosine <=> Adenine. Adenosine + Orthophosphate <=> Adenine + alpha-D-Ribose 1-phosphate (R01561, EC 2.4.2.1). Catalysed by purine-nucleoside phosphorylase: deoD; purine-nucleoside/S-methyl-5'-thioadenosine phosphorylase / adenosine deaminase: pgeF.
- AMP <=> Adenine. AMP + Diphosphate <=> Adenine + 5-Phospho-alpha-D-ribose 1-diphosphate (R00190, EC 2.4.2.7). Catalysed by adenine phosphoribosyltransferase: CEP64_05090.
- dATP <=> dADP. dATP + Pyruvate <=> dADP + Phosphoenolpyruvate (R01138, EC 2.7.1.40). Catalysed by pyruvate kinase: pyk.
- dADP <=> dAMP. ATP + dAMP <=> ADP + dADP (R01547, EC 2.7.4.3). Catalysed by adenylate kinase: CEP64_02365.
- Deoxyadenosine <=> Deoxyinosine. Deoxyadenosine + H2O <=> Deoxyinosine + Ammonia (R02556, EC 3.5.4.4). Catalysed by adenosine deaminase: add.
- Deoxyadenosine <=> Adenine. Deoxyadenosine + Orthophosphate <=> Adenine + 2-Deoxy-D-ribose 1-phosphate (R02557, EC 2.4.2.1). Catalysed by purine-nucleoside phosphorylase: deoD.
- dAMP <=> Deoxyadenosine. ATP + Deoxyadenosine <=> ADP + dAMP (R02089, EC 2.7.1.76). Catalysed by deoxyadenosine/deoxycytidine kinase: CEP64_11485.
- L-Methionine <=> L-Methionine S-oxide. L-Methionine + Thioredoxin disulfide + H2O <=> L-Methionine S-oxide + Thioredoxin (R02025, EC 1.8.4.14). Catalysed by L-methionine (R)-S-oxide reductase: CEP64_04685.
- 1-(5'-Phosphoribosyl)-5-amino-4-imidazolecarboxamide <=> 5-Amino-4-imidazolecarboxyamide. 1-(5'-Phosphoribosyl)-5-amino-4-imidazolecarboxamide + Diphosphate <=> 5-Amino-4-imidazolecarboxyamide + 5-Phospho-alpha-D-ribose 1-diphosphate (R04378, EC 2.4.2.7). Catalysed by adenine phosphoribosyltransferase: CEP64_05090.
- Hypoxanthine <=> Deoxyinosine. Deoxyinosine + Orthophosphate <=> Hypoxanthine + 2-Deoxy-D-ribose 1-phosphate (R02748, EC 2.4.2.1). Catalysed by purine-nucleoside phosphorylase: deoD.
- IMP <=> Hypoxanthine. IMP + Diphosphate <=> Hypoxanthine + 5-Phospho-alpha-D-ribose 1-diphosphate (R01132, EC 2.4.2.8). Catalysed by hypoxanthine phosphoribosyltransferase: hpt.
- IMP <=> GMP. IMP + Ammonia + NADP+ <=> GMP + NADPH + H+ (R01134, EC 1.7.1.7). Catalysed by GMP reductase: guaC (CEP64_06680).
- Dimethylallyl diphosphate <=> tRNA containing 6-isopentenyladenosine. Dimethylallyl diphosphate + tRNA adenine <=> Diphosphate + tRNA containing 6-isopentenyladenosine (R01122, EC 2.5.1.75). Catalysed by tRNA dimethylallyltransferase: CEP64_06830.
- 3-Methyl-2-oxobutanoic acid <=> L-Valine. L-Valine + H2O + NAD+ <=> 3-Methyl-2-oxobutanoic acid + Ammonia + NADH + H+ (R01434, EC 1.4.1.9). Catalysed by leucine dehydrogenase: CEP64_05740.
- 3-Methyl-2-oxobutanoic acid <=> [Dihydrolipoyllysine-residue (2-methylpropanoyl)transferase] S-(2-methylpropanoyl)dihydrolipoyllysine. 3-Methyl-2-oxobutanoic acid + Enzyme N6-(lipoyl)lysine <=> [Dihydrolipoyllysine-residue (2-methylpropanoyl)transferase] S-(2-methylpropanoyl)dihydrolipoyllysine + CO2 (R01701, EC 1.2.4.4). Catalysed by 2-oxoisovalerate dehydrogenase E1 component subunit alpha: CEP64_05755; 2-oxoisovalerate dehydrogenase E1 component subunit beta: CEP64_05760.
- 2-Oxobutanoate <=> 2-(alpha-Hydroxypropyl)thiamine diphosphate. 2-Oxobutanoate + Thiamin diphosphate <=> 2-(alpha-Hydroxypropyl)thiamine diphosphate + CO2 (R10996, EC 1.2.4.4). Catalysed by 2-oxoisovalerate dehydrogenase E1 component subunit alpha: CEP64_05755; 2-oxoisovalerate dehydrogenase E1 component subunit beta: CEP64_05760.
- 2-(alpha-Hydroxypropyl)thiamine diphosphate <=> Enzyme N6-(S-propyldihydrolipoyl)lysine. 2-(alpha-Hydroxypropyl)thiamine diphosphate + Enzyme N6-(lipoyl)lysine <=> Enzyme N6-(S-propyldihydrolipoyl)lysine + Thiamin diphosphate (R10997, EC 1.2.4.4). Catalysed by 2-oxoisovalerate dehydrogenase E1 component subunit alpha: CEP64_05755; 2-oxoisovalerate dehydrogenase E1 component subunit beta: CEP64_05760.
- (S)-3-Methyl-2-oxopentanoic acid <=> L-Isoleucine. L-Isoleucine + NAD+ + H2O <=> (S)-3-Methyl-2-oxopentanoic acid + Ammonia + NADH + H+ (R02196, EC 1.4.1.9). Catalysed by leucine dehydrogenase: CEP64_05740.
- (S)-3-Methyl-2-oxopentanoic acid <=> [Dihydrolipoyllysine-residue (2-methylpropanoyl)transferase] S-(2-methylbutanoyl)dihydrolipoyllysine. (S)-3-Methyl-2-oxopentanoic acid + Enzyme N6-(lipoyl)lysine <=> [Dihydrolipoyllysine-residue (2-methylpropanoyl)transferase] S-(2-methylbutanoyl)dihydrolipoyllysine + CO2 (R04225, EC 1.2.4.4). Catalysed by 2-oxoisovalerate dehydrogenase E1 component subunit alpha: CEP64_05755; 2-oxoisovalerate dehydrogenase E1 component subunit beta: CEP64_05760.
- (S)-2-Methylbutanoyl-CoA <=> [Dihydrolipoyllysine-residue (2-methylpropanoyl)transferase] S-(2-methylbutanoyl)dihydrolipoyllysine. (S)-2-Methylbutanoyl-CoA + Enzyme N6-(dihydrolipoyl)lysine <=> CoA + [Dihydrolipoyllysine-residue (2-methylpropanoyl)transferase] S-(2-methylbutanoyl)dihydrolipoyllysine (R03174, EC 2.3.1.168). Catalysed by 2-oxoisovalerate dehydrogenase E2 component (dihydrolipoyl transacylase): CEP64_05765.
- D-Fructose <=> D-Fructose 6-phosphate. ATP + D-Fructose <=> ADP + D-Fructose 6-phosphate (R00760, EC 2.7.1.4). Catalysed by fructokinase: CEP64_01765.
- D-Fructose 1-phosphate <=> Glycerone phosphate. D-Fructose 1-phosphate <=> Glycerone phosphate + D-Glyceraldehyde (R02568, EC 4.1.2.13). Catalysed by fructose-bisphosphate aldolase, class I: CEP64_00395; fructose-bisphosphate aldolase, class II: CEP64_01140, fba.
- D-Fructose 1-phosphate <=> D-Fructose 1,6-bisphosphate. ATP + D-Fructose 1-phosphate <=> ADP + D-Fructose 1,6-bisphosphate (R13203, EC 2.7.1.56). Catalysed by 1-phosphofructokinase: pfkB (CEP64_09935).
- D-Mannose <=> D-Mannose 6-phosphate. Protein N(pi)-phospho-L-histidine + D-Mannose <=> Protein histidine + D-Mannose 6-phosphate (R02630, EC 2.7.1.191). Catalysed by mannose PTS system EIIA component: CEP64_00680; mannose PTS system EIIC component: CEP64_00670; mannose PTS system EIID component: CEP64_00675; mannose PTS system EIIBCA component: CEP64_00145.
